Metabolic pathways - Cutibacterium acnes 266 (part 3 of 5)
KEGG pathway paw01100
Organism: Cutibacterium acnes 266 (Prokaryotes > Bacteria > Actinomycetota > Cutibacterium)
Projected from a reference pathway through KEGG orthologs, so not all of it need apply to this organism.

[Ascorbate degradation, ascorbate => D-xylulose-5P (module M00550, partly present)]
(4) L-Xylulose 5-phosphate <=> L-Ribulose 5-phosphate. L-Ribulose 5-phosphate <=> L-Xylulose 5-phosphate (R03244, EC 5.1.3.22). Catalysed by L-ribulose-5-phosphate 3-epimerase: ulaE (PAZ_c09170).
(5) L-Ribulose 5-phosphate <=> D-Xylulose 5-phosphate (R05850, EC 5.1.3.4). Catalysed by L-ribulose-5-phosphate 4-epimerase: araD1 (PAZ_c09180), araD2 (PAZ_c24250).

[Fatty acid biosynthesis, initiation (module M00082, partly present)]
(1) Acetyl-CoA <=> Malonyl-CoA. ATP + Acetyl-CoA + HCO3- <=> ADP + Orthophosphate + Malonyl-CoA (R00742, EC 6.4.1.2). Catalysed by acetyl-CoA/propionyl-CoA/long-chain acyl-CoA carboxylase, biotin carboxylase, biotin carboxyl carrier protein: bccA (PAZ_c17910).
(2) Malonyl-CoA <=> Malonyl-[acyl-carrier protein]. Malonyl-CoA + Acyl-carrier protein <=> CoA + Malonyl-[acyl-carrier protein] (R01626, EC 2.3.1.39). Catalysed by [acyl-carrier-protein] S-malonyltransferase: fabD (PAZ_c10260).
(3) From the substrate of step 1: Acetyl-CoA <=> Acetyl-[acyl-carrier protein]. Reaction R01624. No gene is listed for this step.
(4) Acetyl-[acyl-carrier protein] + Malonyl-[acyl-carrier protein] <=> Acetoacetyl-[acp]. Acetyl-[acyl-carrier protein] + Malonyl-[acyl-carrier protein] <=> Acetoacetyl-[acp] + CO2 + Acyl-carrier protein (R04355, EC 2.3.1.179). Catalysed by 3-oxoacyl-[acyl-carrier-protein] synthase II: kasA (PAZ_c10230).
Alternative to steps 3-4: Acetyl-CoA + Malonyl-[acyl-carrier protein] <=> Acetoacetyl-[acp]. Acetyl-CoA + Malonyl-[acyl-carrier protein] <=> Acetoacetyl-[acp] + CoA + CO2 (R10707, EC 2.3.1.180). Catalysed by 3-oxoacyl-[acyl-carrier-protein] synthase III: fabH (PAZ_c10250).

[Molybdenum cofactor biosynthesis, GTP => molybdenum cofactor (module M00880, partly present)]
(1) GTP <=> (8S)-3',8-Cyclo-7,8-dihydroguanosine 5'-triphosphate. GTP + S-Adenosyl-L-methionine + Reduced acceptor <=> (8S)-3',8-Cyclo-7,8-dihydroguanosine 5'-triphosphate + 5'-Deoxyadenosine + L-Methionine + Acceptor (R09394, EC 4.1.99.22). Catalysed by GTP 3',8-cyclase: moaA (PAZ_c05270).
(2) (8S)-3',8-Cyclo-7,8-dihydroguanosine 5'-triphosphate <=> Precursor Z. (8S)-3',8-Cyclo-7,8-dihydroguanosine 5'-triphosphate + H2O <=> Precursor Z + Diphosphate (R11372, EC 4.6.1.17). Catalysed by cyclic pyranopterin monophosphate synthase: moaC (PAZ_c05230).
(3) Precursor Z <=> Molybdopterin. Precursor Z + 2 Thiocarboxy-[sulfur-carrier protein] <=> Molybdopterin + 2 Sulfur-carrier protein (R09395, EC 2.8.1.12). Catalysed by molybdopterin synthase catalytic subunit: moaE (PAZ_c05250).
(4) Molybdopterin <=> Adenylated molybdopterin. Reaction R09726. No gene is listed for this step.
(5) Adenylated molybdopterin <=> Molybdoenzyme molybdenum cofactor. Adenylated molybdopterin + Molybdate <=> Molybdoenzyme molybdenum cofactor + AMP + H2O (R09735, EC 2.10.1.1). Catalysed by molybdopterin molybdotransferase: moeA (PAZ_c05180), moeE (PAZ_c05240).

[Adenine ribonucleotide degradation, AMP => Urate (module M00958, partly present)]
(1) AMP <=> IMP. Reaction R00181. No gene is listed for this step.
(2) IMP <=> Inosine. IMP + H2O <=> Inosine + Orthophosphate (R01126, EC 3.1.3.5). Catalysed by 5'-nucleotidase: PAZ_c21690; 5'-nucleotidase: nagD2 (PAZ_c20390).
(3) From the substrate of step 1: AMP <=> Adenosine. AMP + H2O <=> Adenosine + Orthophosphate (R00183, EC 3.1.3.5). Catalysed by 5'-nucleotidase: PAZ_c21690; 5'-nucleotidase: nagD2.
(4) Adenosine <=> Inosine. Adenosine + H2O <=> Inosine + Ammonia (R01560, EC 3.5.4.4). Catalysed by adenosine deaminase: add (PAZ_c23700); purine-nucleoside/S-methyl-5'-thioadenosine phosphorylase / adenosine deaminase: PAZ_c08110.
(5) Inosine <=> Hypoxanthine. Inosine + Orthophosphate <=> Hypoxanthine + alpha-D-Ribose 1-phosphate (R01863, EC 2.4.2.1). Catalysed by purine-nucleoside phosphorylase: punA (PAZ_c17940); purine-nucleoside/S-methyl-5'-thioadenosine phosphorylase / adenosine deaminase: PAZ_c08110.
(6) Hypoxanthine <=> Xanthine. Reaction R01768 or R01769. No gene is listed for this step.
(7) Xanthine <=> Urate. Reaction R02103 or R02107. No gene is listed for this step.

[Tryptophan biosynthesis, chorismate => tryptophan (module M00023, partly present)]
(1) Chorismate <=> Anthranilate. Reaction R00985 or R00986. No gene is listed for this step.
(2) Anthranilate <=> N-(5-Phospho-D-ribosyl)anthranilate. Reaction R01073. No gene is listed for this step.
(3) N-(5-Phospho-D-ribosyl)anthranilate <=> 1-(2-Carboxyphenylamino)-1-deoxy-D-ribulose 5-phosphate (R03509, EC 5.3.1.24). Catalysed by phosphoribosyl isomerase A: hisA.
(4) 1-(2-Carboxyphenylamino)-1-deoxy-D-ribulose 5-phosphate <=> Indoleglycerol phosphate. 1-(2-Carboxyphenylamino)-1-deoxy-D-ribulose 5-phosphate <=> Indoleglycerol phosphate + CO2 + H2O (R03508, EC 4.1.1.48). Catalysed by indole-3-glycerol phosphate synthase: trpC (PAZ_c11790).
(5) Indoleglycerol phosphate <=> L-Tryptophan. L-Serine + Indoleglycerol phosphate <=> L-Tryptophan + D-Glyceraldehyde 3-phosphate + H2O (R02722, EC 4.2.1.20). Catalysed by tryptophan synthase alpha chain: trpA (PAZ_c11810); tryptophan synthase beta chain: trpB (PAZ_c11800).

[Tyrosine biosynthesis, chorismate => HPP => tyrosine (module M00025, partly present)]
(1) Chorismate <=> Prephenate (R01715, EC 5.4.99.5). Catalysed by chorismate mutase: PAZ_c18430.
(2) Prephenate <=> 3-(4-Hydroxyphenyl)pyruvate. Prephenate + NAD+ <=> 3-(4-Hydroxyphenyl)pyruvate + CO2 + NADH + H+ (R01728, EC 1.3.1.12). Catalysed by prephenate dehydrogenase: tyrA (PAZ_c12570).
(3) 3-(4-Hydroxyphenyl)pyruvate <=> L-Tyrosine. L-Tyrosine + 2-Oxoglutarate <=> 3-(4-Hydroxyphenyl)pyruvate + L-Glutamate (R00734, EC 2.6.1.9). Catalysed by histidinol-phosphate aminotransferase: pat, hisC.

[Histidine degradation, histidine => N-formiminoglutamate => glutamate (module M00045, partly present)]
(1) L-Histidine <=> Urocanate. L-Histidine <=> Urocanate + Ammonia (R01168, EC 4.3.1.3). Catalysed by histidine ammonia-lyase: hutH (PAZ_c22510).
(2) Urocanate <=> 4-Imidazolone-5-propanoate. 4-Imidazolone-5-propanoate <=> Urocanate + H2O (R02914, EC 4.2.1.49). Catalysed by urocanate hydratase: uroC (PAZ_c22470).
(3) 4-Imidazolone-5-propanoate <=> N-Formimino-L-glutamate. 4-Imidazolone-5-propanoate + H2O <=> N-Formimino-L-glutamate (R02288, EC 3.5.2.7). Catalysed by imidazolonepropionase: hutI (PAZ_c22500).
(4) N-Formimino-L-glutamate <=> N-Formyl-L-glutamate. Reaction R02286. No gene is listed for this step.
(5) N-Formyl-L-glutamate <=> L-Glutamate. Reaction R00525. No gene is listed for this step.

[Propanoyl-CoA metabolism, propanoyl-CoA => succinyl-CoA (module M00741, partly present)]
(1) Propanoyl-CoA <=> (S)-Methylmalonyl-CoA. ATP + Propanoyl-CoA + HCO3- <=> ADP + Orthophosphate + (S)-Methylmalonyl-CoA (R01859, EC 6.4.1.3). Catalysed by acetyl-CoA/propionyl-CoA/long-chain acyl-CoA carboxylase, biotin carboxylase, biotin carboxyl carrier protein: bccA; propionyl-CoA/long-chain acyl-CoA carboxylase carboxyl transferase subunit: pccB (PAZ_c17780).
(2) (S)-Methylmalonyl-CoA <=> (R)-Methylmalonyl-CoA. (R)-Methylmalonyl-CoA <=> (S)-Methylmalonyl-CoA (R02765, EC 5.1.99.1). Catalysed by methylmalonyl-CoA/ethylmalonyl-CoA epimerase: mce (PAZ_c11530).
(3) (R)-Methylmalonyl-CoA <=> Succinyl-CoA (R00833, EC 5.4.99.2). Catalysed by methylmalonyl-CoA mutase: mutA (PAZ_c06330), mutB (PAZ_c06340).

[Galactose degradation, Leloir pathway, galactose => alpha-D-glucose-1P (module M00632, partly present)]
(1) D-Galactose <=> alpha-D-Galactose (R10619, EC 5.1.3.3). Catalysed by aldose 1-epimerase: PAZ_c10570.
(2) alpha-D-Galactose <=> alpha-D-Galactose 1-phosphate. ATP + alpha-D-Galactose <=> ADP + alpha-D-Galactose 1-phosphate (R01092, EC 2.7.1.6). Catalysed by galactokinase: galK1 (PAZ_c22790), galK2 (PAZ_c23850).
(3) alpha-D-Galactose 1-phosphate + UDP-glucose <=> UDP-alpha-D-galactose + D-Glucose 1-phosphate. Reaction R00955. No gene is listed for this step.
(4) UDP-alpha-D-galactose <=> UDP-glucose. UDP-glucose <=> UDP-alpha-D-galactose (R00291, EC 5.1.3.2). Catalysed by UDP-glucose 4-epimerase: exoB (PAZ_c00710).

[Cysteine biosynthesis, methionine => cysteine (module M00609, partly present)]
(1) L-Methionine <=> S-Adenosyl-L-methionine. Orthophosphate + Diphosphate + S-Adenosyl-L-methionine <=> ATP + L-Methionine + H2O (R00177, EC 2.5.1.6). Catalysed by S-adenosylmethionine synthetase: metK (PAZ_c12420).
(2) S-Adenosyl-L-methionine <=> S-Adenosyl-L-homocysteine. Reaction R10404. No gene is listed for this step.
(3) S-Adenosyl-L-homocysteine <=> S-Ribosyl-L-homocysteine. S-Adenosyl-L-homocysteine + H2O <=> S-Ribosyl-L-homocysteine + Adenine (R00194, EC 3.2.2.9). Catalysed by adenosylhomocysteine nucleosidase: mtnN (PAZ_c11420).
(4) S-Ribosyl-L-homocysteine <=> L-Homocysteine. S-Ribosyl-L-homocysteine <=> (S)-4,5-Dihydroxypentane-2,3-dione + L-Homocysteine (R01291, EC 4.4.1.21). Catalysed by S-ribosylhomocysteine lyase: luxS2 (PAZ_c04660).
(5) L-Homocysteine <=> L-Cystathionine. Reaction R10305. No gene is listed for this step.
(6) L-Cystathionine <=> L-Cysteine. Reaction R01001. No gene is listed for this step.

[Glycogen biosynthesis, glucose-1P => glycogen/starch (module M00854, partly present)]
(1) D-Glucose 1-phosphate <=> UDP-glucose. Reaction R00289 (PAZ_c05120), as in step 3 of module M00549.
(2) UDP-glucose <=> Amylose. Reaction R00292. No gene is listed for this step.
(3) From the substrate of step 1: D-Glucose 1-phosphate <=> ADP-glucose. ATP + D-Glucose 1-phosphate <=> Diphosphate + ADP-glucose (R00948, EC 2.7.7.27). Catalysed by glucose-1-phosphate adenylyltransferase: glgC (PAZ_c06780).
(4) ADP-glucose <=> Amylose. Reaction R02421. No gene is listed for this step.
(5) Amylose <=> Starch (R02110, EC 2.4.1.18). Catalysed by 1,4-alpha-glucan branching enzyme: glgB (PAZ_c11600).

[Acylglycerol degradation (module M00098, partly present)]
(1) Triacylglycerol <=> 1,2-Diacyl-sn-glycerol. Triacylglycerol + H2O <=> 1,2-Diacyl-sn-glycerol + Fatty acid (R02250, EC 3.1.1.3). Catalysed by triacylglycerol lipase: PAZ_c21800.
(2) 1,2-Diacyl-sn-glycerol <=> 1-Acylglycerol. 1,2-Diacyl-sn-glycerol + H2O <=> 1-Acylglycerol + Fatty acid (R02687, EC 3.1.1.3). Catalysed by triacylglycerol lipase: PAZ_c21800.
(3) 1-Acylglycerol <=> Glycerol. Reaction R01351. No gene is listed for this step.

[Guanine ribonucleotide degradation, GMP => Urate (module M00959, partly present)]
(1) GMP <=> Guanosine. GMP + H2O <=> Guanosine + Orthophosphate (R01227, EC 3.1.3.5). Catalysed by 5'-nucleotidase: PAZ_c21690; 5'-nucleotidase: nagD2.
(2) Guanosine <=> Guanine. Guanosine + Orthophosphate <=> Guanine + alpha-D-Ribose 1-phosphate (R02147, EC 2.4.2.1). Catalysed by purine-nucleoside phosphorylase: punA; purine-nucleoside/S-methyl-5'-thioadenosine phosphorylase / adenosine deaminase: PAZ_c08110.
(3) Guanine <=> Xanthine. Reaction R01676. No gene is listed for this step.
(4) Xanthine <=> Urate. Reaction R02103 or R02107. No gene is listed for this step.

[Thiamine salvage pathway, HMP/HET => TMP (module M00899, partly present)]
(1) 5-(2-Hydroxyethyl)-4-methylthiazole <=> 4-Methyl-5-(2-phosphooxyethyl)thiazole. ATP + 5-(2-Hydroxyethyl)-4-methylthiazole <=> ADP + 4-Methyl-5-(2-phosphooxyethyl)thiazole (R04448, EC 2.7.1.50). Catalysed by hydroxyethylthiazole kinase: thiM (PAZ_c09220).
(2) New starting compound: 4-Amino-5-hydroxymethyl-2-methylpyrimidine <=> 4-Amino-2-methyl-5-(phosphooxymethyl)pyrimidine. Reaction R03471. No gene is listed for this step.
(3) 4-Amino-2-methyl-5-(phosphooxymethyl)pyrimidine <=> 4-Amino-5-hydroxymethyl-2-methylpyrimidine diphosphate. Reaction R04509. No gene is listed for this step.
(4) 4-Amino-5-hydroxymethyl-2-methylpyrimidine diphosphate + 4-Methyl-5-(2-phosphooxyethyl)thiazole <=> Thiamin monophosphate. 4-Amino-5-hydroxymethyl-2-methylpyrimidine diphosphate + 4-Methyl-5-(2-phosphooxyethyl)thiazole <=> Diphosphate + Thiamin monophosphate (R03223, EC 2.5.1.3). Catalysed by thiamine-phosphate pyrophosphorylase: thiE1 (PAZ_c01210), thiE2 (PAZ_c09230).

[Further reactions]
Acetoacetyl-[acp] <=> (3R)-3-Hydroxybutanoyl-[acyl-carrier protein]. (3R)-3-Hydroxybutanoyl-[acyl-carrier protein] + NADP+ <=> Acetoacetyl-[acp] + NADPH + H+ (R04533, EC 1.1.1.100). Catalysed by 3-oxoacyl-[acyl-carrier protein] reductase: ucpA (PAZ_c18920).
Butyryl-[acp] + Malonyl-[acyl-carrier protein] <=> 3-Oxohexanoyl-[acp]. Butyryl-[acp] + Malonyl-[acyl-carrier protein] <=> 3-Oxohexanoyl-[acp] + CO2 + Acyl-carrier protein (R04952, EC 2.3.1.179). Catalysed by 3-oxoacyl-[acyl-carrier-protein] synthase II: kasA.
3-Oxohexanoyl-[acp] <=> (3R)-3-Hydroxyhexanoyl-[acyl-carrier protein]. (3R)-3-Hydroxyhexanoyl-[acyl-carrier protein] + NADP+ <=> 3-Oxohexanoyl-[acp] + NADPH + H+ (R04953, EC 1.1.1.100). Catalysed by 3-oxoacyl-[acyl-carrier protein] reductase: ucpA.
Hexanoyl-[acp] + Malonyl-[acyl-carrier protein] <=> 3-Oxooctanoyl-[acp]. Hexanoyl-[acp] + Malonyl-[acyl-carrier protein] <=> 3-Oxooctanoyl-[acp] + CO2 + Acyl-carrier protein (R04957, EC 2.3.1.179). Catalysed by 3-oxoacyl-[acyl-carrier-protein] synthase II: kasA.
3-Oxooctanoyl-[acp] <=> (3R)-3-Hydroxyoctanoyl-[acyl-carrier protein]. (3R)-3-Hydroxyoctanoyl-[acyl-carrier protein] + NADP+ <=> 3-Oxooctanoyl-[acp] + NADPH + H+ (R04536, EC 1.1.1.100). Catalysed by 3-oxoacyl-[acyl-carrier protein] reductase: ucpA.
Octanoyl-[acp] + Malonyl-[acyl-carrier protein] <=> 3-Oxodecanoyl-[acp]. Octanoyl-[acp] + Malonyl-[acyl-carrier protein] <=> 3-Oxodecanoyl-[acp] + CO2 + Acyl-carrier protein (R04960, EC 2.3.1.179). Catalysed by 3-oxoacyl-[acyl-carrier-protein] synthase II: kasA.
3-Oxodecanoyl-[acp] <=> (3R)-3-Hydroxydecanoyl-[acyl-carrier protein]. (3R)-3-Hydroxydecanoyl-[acyl-carrier protein] + NADP+ <=> 3-Oxodecanoyl-[acp] + NADPH (R04534, EC 1.1.1.100). Catalysed by 3-oxoacyl-[acyl-carrier protein] reductase: ucpA.
Decanoyl-[acp] + Malonyl-[acyl-carrier protein] <=> 3-Oxododecanoyl-[acp]. Decanoyl-[acp] + Malonyl-[acyl-carrier protein] <=> 3-Oxododecanoyl-[acp] + CO2 + Acyl-carrier protein (R04963, EC 2.3.1.179). Catalysed by 3-oxoacyl-[acyl-carrier-protein] synthase II: kasA.
3-Oxododecanoyl-[acp] <=> (3R)-3-Hydroxydodecanoyl-[acyl-carrier protein]. (3R)-3-Hydroxydodecanoyl-[acyl-carrier protein] + NADP+ <=> 3-Oxododecanoyl-[acp] + NADPH + H+ (R04964, EC 1.1.1.100). Catalysed by 3-oxoacyl-[acyl-carrier protein] reductase: ucpA.
Dodecanoyl-[acyl-carrier protein] + Malonyl-[acyl-carrier protein] <=> 3-Oxotetradecanoyl-[acp]. Dodecanoyl-[acyl-carrier protein] + Malonyl-[acyl-carrier protein] <=> 3-Oxotetradecanoyl-[acp] + CO2 + Acyl-carrier protein (R04726, EC 2.3.1.179). Catalysed by 3-oxoacyl-[acyl-carrier-protein] synthase II: kasA.
3-Oxotetradecanoyl-[acp] <=> (3R)-3-Hydroxytetradecanoyl-[acyl-carrier protein]. (3R)-3-Hydroxytetradecanoyl-[acyl-carrier protein] + NADP+ <=> 3-Oxotetradecanoyl-[acp] + NADPH + H+ (R04566, EC 1.1.1.100). Catalysed by 3-oxoacyl-[acyl-carrier protein] reductase: ucpA.
Tetradecanoyl-[acp] + Malonyl-[acyl-carrier protein] <=> 3-Oxohexadecanoyl-[acp]. Tetradecanoyl-[acp] + Malonyl-[acyl-carrier protein] <=> 3-Oxohexadecanoyl-[acp] + CO2 + Acyl-carrier protein (R04968, EC 2.3.1.179). Catalysed by 3-oxoacyl-[acyl-carrier-protein] synthase II: kasA.
3-Oxohexadecanoyl-[acp] <=> (3R)-3-Hydroxypalmitoyl-[acyl-carrier protein]. (3R)-3-Hydroxypalmitoyl-[acyl-carrier protein] + NADP+ <=> 3-Oxohexadecanoyl-[acp] + NADPH + H+ (R04543, EC 1.1.1.100). Catalysed by 3-oxoacyl-[acyl-carrier protein] reductase: ucpA.
Long-chain trans-2-enoyl-[acyl-carrier protein] => Long-chain acyl-[acyl-carrier protein]. Long-chain acyl-[acyl-carrier protein] + NAD+ <=> Long-chain trans-2-enoyl-[acyl-carrier protein] + NADH + H+ (R13261, EC 1.3.1.118). Catalysed by meromycolic acid enoyl-[acyl-carrier protein] reductase: inhA (PAZ_c16210).
Very-long-chain trans-2-enoyl-[acyl-carrier protein] => Very-long-chain acyl-[acyl-carrier protein]. Very-long-chain acyl-[acyl-carrier protein] + NAD+ <=> Very-long-chain trans-2-enoyl-[acyl-carrier protein] + NADH + H+ (R13265, EC 1.3.1.118). Catalysed by meromycolic acid enoyl-[acyl-carrier protein] reductase: inhA.
Ultra-long-chain mono-unsaturated trans-2-enoyl-[acyl-carrier protein] <=> Ultra-long-chain mono-unsaturated acyl-[acyl-carrier protein]. Ultra-long-chain mono-unsaturated acyl-[acyl-carrier protein] + NAD+ <=> Ultra-long-chain mono-unsaturated trans-2-enoyl-[acyl-carrier protein] + NADH + H+ (R13269, EC 1.3.1.118). Catalysed by meromycolic acid enoyl-[acyl-carrier protein] reductase: inhA.
Ultra-long-chain di-unsaturated trans-2-enoyl-[acyl-carrier protein] <=> Ultra-long-chain di-unsaturated acyl-[acyl-carrier protein]. Ultra-long-chain di-unsaturated acyl-[acyl-carrier protein] + NAD+ <=> Ultra-long-chain di-unsaturated trans-2-enoyl-[acyl-carrier protein] + NADH + H+ (R13273, EC 1.3.1.118). Catalysed by meromycolic acid enoyl-[acyl-carrier protein] reductase: inhA.
Pyruvate <=> Phosphoenolpyruvate. ATP + Pyruvate + Orthophosphate <=> AMP + Phosphoenolpyruvate + Diphosphate (R00206, EC 2.7.9.1). Catalysed by pyruvate, orthophosphate dikinase: ppdK (PAZ_c21350).
(2S)-Ethylmalonyl-CoA <=> (2R)-Ethylmalonyl-CoA (R09979, EC 5.1.99.1). Catalysed by methylmalonyl-CoA/ethylmalonyl-CoA epimerase: mce.
2-Oxoglutarate <=> L-Glutamate. L-Glutamate + NADP+ + H2O <=> 2-Oxoglutarate + Ammonia + NADPH + H+ (R00248, EC 1.4.1.13, 1.4.1.4). Catalysed by glutamate dehydrogenase (NADP+): gdh (PAZ_c16010); glutamate synthase (NADPH) large chain: gltB (PAZ_c11830); glutamate synthase (NADPH) small chain: gltD (PAZ_c11840).
D-Erythrose 4-phosphate + Glycerone phosphate <=> Sedoheptulose 1,7-bisphosphate. Sedoheptulose 1,7-bisphosphate <=> Glycerone phosphate + D-Erythrose 4-phosphate (R01829, EC 4.1.2.13). Catalysed by fructose-bisphosphate aldolase, class I: fda; fructose-bisphosphate aldolase, class II: fba.
5'-Methylthioadenosine <=> 5-Methylthio-D-ribose. 5'-Methylthioadenosine + H2O <=> Adenine + 5-Methylthio-D-ribose (R01401, EC 3.2.2.9). Catalysed by adenosylhomocysteine nucleosidase: mtnN.
5'-Methylthioadenosine <=> S-Methyl-5-thio-D-ribose 1-phosphate. 5'-Methylthioadenosine + Orthophosphate <=> Adenine + S-Methyl-5-thio-D-ribose 1-phosphate (R01402, EC 2.4.2.28). Catalysed by purine-nucleoside/S-methyl-5'-thioadenosine phosphorylase / adenosine deaminase: PAZ_c08110.
Dolichyl phosphate D-mannose + [Protein]-L-serine <=> (Man)1 (Ser/Thr)1. Dolichyl phosphate D-mannose + [Protein]-L-serine <=> Dolichyl phosphate + G13027 (R07620, EC 2.4.1.109). Catalysed by dolichyl-phosphate-mannose-protein mannosyltransferase: PAZ_c05500.
5-Oxopentanoate <=> Glutarate. 5-Oxopentanoate + NAD+ + H2O <=> Glutarate + NADH + H+ (R02401, EC 1.2.1.20). Catalysed by succinate-semialdehyde dehydrogenase / glutarate-semialdehyde dehydrogenase: gabD (PAZ_c00820).
L-2-Aminoadipate <=> 2-Oxoadipate. L-2-Aminoadipate + 2-Oxoglutarate <=> 2-Oxoadipate + L-Glutamate (R01939, EC 2.6.1.39). Catalysed by 2-aminoadipate transaminase: PAZ_c24390.
Hydroxypyruvate <=> D-Glycerate. D-Glycerate + NAD+ <=> Hydroxypyruvate + NADH + H+ (R01388, EC 1.1.1.26). Catalysed by glyoxylate reductase: gyaR (PAZ_c23440).
D-Glycerate <=> 2-Phospho-D-glycerate. D-Glycerate + ATP <=> 2-Phospho-D-glycerate + ADP (R08572, EC 2.7.1.165). Catalysed by glycerate 2-kinase: glxK (PAZ_c23980).
Glyoxylate + L-Glutamate <=> 2-Oxoglutarate + Glycine. Glycine + 2-Oxoglutarate <=> Glyoxylate + L-Glutamate (R00372, EC 2.6.1.-). Catalysed by 2-aminoadipate transaminase: PAZ_c24390.
Glyoxylate <=> Glycine. L-Alanine + Glyoxylate <=> Pyruvate + Glycine (R00369, EC 2.6.1.-). Catalysed by 2-aminoadipate transaminase: PAZ_c24390.
Malonyl-[acp] methyl ester <=> 3-Ketoglutaryl-[acp] methyl ester. Malonyl-[acp] methyl ester + Malonyl-[acyl-carrier protein] <=> 3-Ketoglutaryl-[acp] methyl ester + CO2 + Acyl-carrier protein (R10115, EC 2.3.1.179). Catalysed by 3-oxoacyl-[acyl-carrier-protein] synthase II: kasA.
3-Ketoglutaryl-[acp] methyl ester <=> 3-Hydroxyglutaryl-[acp] methyl ester. 3-Ketoglutaryl-[acp] methyl ester + NADPH + H+ <=> 3-Hydroxyglutaryl-[acp] methyl ester + NADP+ (R10116, EC 1.1.1.100). Catalysed by 3-oxoacyl-[acyl-carrier protein] reductase: ucpA.
Glutaryl-[acp] methyl ester <=> 3-Ketopimeloyl-[acp] methyl ester. Glutaryl-[acp] methyl ester + Malonyl-[acyl-carrier protein] <=> 3-Ketopimeloyl-[acp] methyl ester + CO2 + Acyl-carrier protein (R10119, EC 2.3.1.179). Catalysed by 3-oxoacyl-[acyl-carrier-protein] synthase II: kasA.
3-Ketopimeloyl-[acp] methyl ester <=> 3-Hydroxypimeloyl-[acp] methyl ester. 3-Ketopimeloyl-[acp] methyl ester + NADPH + H+ <=> 3-Hydroxypimeloyl-[acp] methyl ester + NADP+ (R10120, EC 1.1.1.100). Catalysed by 3-oxoacyl-[acyl-carrier protein] reductase: ucpA.
1-Deoxy-D-xylulose 5-phosphate + Iminoglycine + Thiocarboxy-[sulfur-carrier protein] <=> 2-[(2R,5Z)-2-Carboxy-4-methylthiazol-5(2H)-ylidene]ethyl phosphate. 1-Deoxy-D-xylulose 5-phosphate + Iminoglycine + Thiocarboxy-[sulfur-carrier protein] <=> 2-[(2R,5Z)-2-Carboxy-4-methylthiazol-5(2H)-ylidene]ethyl phosphate + Sulfur-carrier protein + 2 H2O (R10247, EC 2.8.1.10). Catalysed by thiazole synthase: thiG (PAZ_c05450).
4-Amino-5-hydroxymethyl-2-methylpyrimidine diphosphate + 2-(2-Carboxy-4-methylthiazol-5-yl)ethyl phosphate <=> Thiamin monophosphate. 4-Amino-5-hydroxymethyl-2-methylpyrimidine diphosphate + 2-(2-Carboxy-4-methylthiazol-5-yl)ethyl phosphate <=> Thiamin monophosphate + Diphosphate + CO2 (R10712, EC 2.5.1.3). Catalysed by thiamine-phosphate pyrophosphorylase: thiE1, thiE2.
Thiamin monophosphate <=> Thiamin diphosphate. ATP + Thiamin monophosphate <=> ADP + Thiamin diphosphate (R00617, EC 2.7.4.16). Catalysed by thiamine-monophosphate kinase: thiL (PAZ_c14260).
2-Methoxy-6-all-trans-polyprenyl-1,4-benzoquinol <=> 5-Methoxy-2-methyl-3-(all-trans-polyprenyl)benzene-1,4-diol. S-Adenosyl-L-methionine + 2-Methoxy-6-all-trans-polyprenyl-1,4-benzoquinol <=> S-Adenosyl-L-homocysteine + 5-Methoxy-2-methyl-3-(all-trans-polyprenyl)benzene-1,4-diol (R09737, EC 2.1.1.201). Catalysed by demethylmenaquinone methyltransferase / 2-methoxy-6-polyprenyl-1,4-benzoquinol methylase: ubiE.
UDP-glucose <=> UDP-glucuronate. UDP-glucose + H2O + 2 NAD+ <=> UDP-glucuronate + 2 NADH + 2 H+ (R00286, EC 1.1.1.22). Catalysed by UDPglucose 6-dehydrogenase: ugd (PAZ_c06280).
beta-D-Glucuronoside <=> D-Glucuronate. H2O + beta-D-Glucuronoside <=> D-Glucuronate + Alcohol (R01478, EC 3.2.1.31). Catalysed by beta-glucuronidase: uidA (PAZ_c24350).
Xylitol <=> D-Xylulose. Xylitol + NAD+ <=> D-Xylulose + NADH + H+ (R01896, EC 1.1.1.14). Catalysed by L-iditol 2-dehydrogenase: tdh2 (PAZ_c06590), gutB1 (PAZ_c09550).
L-Homoserine <=> O-Succinyl-L-homoserine. Succinyl-CoA + L-Homoserine <=> CoA + O-Succinyl-L-homoserine (R01777, EC 2.3.1.46). Catalysed by homoserine O-acetyltransferase/O-succinyltransferase: metX (PAZ_c12690).
trans-Cinnamate <=> cis-3-(3-Carboxyethenyl)-3,5-cyclohexadiene-1,2-diol. trans-Cinnamate + Oxygen + NADH + H+ <=> cis-3-(3-Carboxyethenyl)-3,5-cyclohexadiene-1,2-diol + NAD+ (R06783, EC 1.14.12.19). Catalysed by 3-phenylpropionate/trans-cinnamate dioxygenase ferredoxin component: PAZ_c16350.
(GlcA)2 (GlcNAc)1 (S)1 <=> (GlcA)1 (GlcNAc)1 (S)1. G13040 + H2O <=> G09660 + D-Glucuronate (R07818, EC 3.2.1.31). Catalysed by beta-glucuronidase: uidA.
Coproporphyrinogen III <=> Coproporphyrin III. Coproporphyrinogen III + 3 Oxygen <=> Coproporphyrin III + 3 Hydrogen peroxide (R04178, EC 1.3.3.15). Catalysed by protoporphyrinogen/coproporphyrinogen III oxidase: hemY1, hemY2.
Nicotinate D-ribonucleotide <=> Deamino-NAD+. ATP + Nicotinate D-ribonucleotide <=> Diphosphate + Deamino-NAD+ (R03005, EC 2.7.7.18). Catalysed by nicotinate-nucleotide adenylyltransferase: nadD (PAZ_c08820).
Deamino-NAD+ <=> NAD+. ATP + Deamino-NAD+ + L-Glutamine + H2O <=> AMP + Diphosphate + NAD+ + L-Glutamate (R00257, EC 6.3.5.1). Catalysed by NAD+ synthase (glutamine-hydrolysing): nadE (PAZ_c23590).
Glycine <=> Iminoglycine. Glycine + Oxygen <=> Iminoglycine + Hydrogen peroxide (R07463, EC 1.4.3.19). Catalysed by glycine oxidase: thiO (PAZ_c05470).
(Z)-But-2-ene-1,2,3-tricarboxylate <=> (2S,3R)-3-Hydroxybutane-1,2,3-tricarboxylate. (2S,3R)-3-Hydroxybutane-1,2,3-tricarboxylate <=> (Z)-But-2-ene-1,2,3-tricarboxylate + H2O (R04425, EC 4.2.1.99). Catalysed by aconitate hydratase A / 2-methylisocitrate dehydratase: acnA.
L-Leucine <=> 4-Methyl-2-oxopentanoate. L-Leucine + 2-Oxoglutarate <=> 4-Methyl-2-oxopentanoate + L-Glutamate (R01090, EC 2.6.1.42). Catalysed by branched-chain amino acid aminotransferase: ilvE.
4-Methyl-2-oxopentanoate + Thiamin diphosphate <=> 3-Methyl-1-hydroxybutyl-ThPP + CO2 (R07601, EC 1.2.4.4). Catalysed by 2-oxoisovalerate dehydrogenase E1 component subunit alpha: pdhA (PAZ_c21650); 2-oxoisovalerate dehydrogenase E1 component subunit beta: pdhB (PAZ_c21640).
3-Methyl-1-hydroxybutyl-ThPP + Enzyme N6-(lipoyl)lysine <=> [Dihydrolipoyllysine-residue (2-methylpropanoyl)transferase] S-(3-methylbutanoyl)dihydrolipoyllysine + Thiamin diphosphate (R07602, EC 1.2.4.4). Catalysed by 2-oxoisovalerate dehydrogenase E1 component subunit alpha: pdhA; 2-oxoisovalerate dehydrogenase E1 component subunit beta: pdhB.
[Dihydrolipoyllysine-residue (2-methylpropanoyl)transferase] S-(3-methylbutanoyl)dihydrolipoyllysine <=> 3-Methylbutanoyl-CoA + Enzyme N6-(dihydrolipoyl)lysine. 3-Methylbutanoyl-CoA + Enzyme N6-(dihydrolipoyl)lysine <=> CoA + [Dihydrolipoyllysine-residue (2-methylpropanoyl)transferase] S-(3-methylbutanoyl)dihydrolipoyllysine (R04097, EC 2.3.1.168). Catalysed by 2-oxoisovalerate dehydrogenase E2 component (dihydrolipoyl transacylase): pdhC (PAZ_c21630).
Anthraniloyl-CoA <=> 2-Methylquinolin-4-ol. Anthraniloyl-CoA + 2 Malonyl-CoA <=> 2-Methylquinolin-4-ol + 3 CO2 + 3 CoA (R12049, EC 2.3.1.-). Catalysed by acyl carrier protein: PAZ_c10240.
Indoleglycerol phosphate <=> Indole. Indoleglycerol phosphate <=> Indole + D-Glyceraldehyde 3-phosphate (R02340, EC 4.2.1.20). Catalysed by tryptophan synthase alpha chain: trpA; tryptophan synthase beta chain: trpB.
2-Dehydropantoate <=> (R)-Pantoate. (R)-Pantoate + NADP+ <=> 2-Dehydropantoate + NADPH + H+ (R02472, EC 1.1.1.169). Catalysed by 2-dehydropantoate 2-reductase: panE (PAZ_c10270).
Acetate <=> Acetyl-CoA. ATP + Acetate + CoA <=> AMP + Diphosphate + Acetyl-CoA (R00235, EC 6.2.1.1). Catalysed by acetyl-CoA synthetase: PAZ_c09470.
2-Oxo-3-hydroxy-4-phosphobutanoate <=> O-Phospho-4-hydroxy-L-threonine. O-Phospho-4-hydroxy-L-threonine + 2-Oxoglutarate <=> 2-Oxo-3-hydroxy-4-phosphobutanoate + L-Glutamate (R05085, EC 2.6.1.52). Catalysed by phosphoserine aminotransferase: serC.
L-Serine <=> O-Phospho-L-serine. ATP + L-Serine <=> ADP + O-Phospho-L-serine (R12344, EC 2.7.1.225). Catalysed by L-serine kinase (ATP) / ParB family transcriptional regulator, heme-responsive regulator: PAZ_c13530.
O-Phospho-L-serine <=> N-[(2S)-2-Amino-2-carboxyethyl]-L-glutamate. O-Phospho-L-serine + L-Glutamate <=> N-[(2S)-2-Amino-2-carboxyethyl]-L-glutamate + Orthophosphate (R11705, EC 2.5.1.140). Catalysed by N-(2-amino-2-carboxyethyl)-L-glutamate synthase: sbnA (PAZ_c13510).
Thiamin monophosphate <=> Thiamine. Thiamin monophosphate + H2O <=> Thiamine + Orthophosphate (R02135, EC 3.1.3.100). Catalysed by ribosome biogenesis GTPase / thiamine phosphate phosphatase: rsgA (PAZ_c13210).
3-Ureidopropionate <=> beta-Alanine. 3-Ureidopropionate + H2O <=> beta-Alanine + CO2 + Ammonia (R00905, EC 3.5.1.6). Catalysed by beta-ureidopropionase / N-carbamoyl-L-amino-acid hydrolase: amaB (PAZ_c22480).
(R)-3-Ureidoisobutyrate <=> (R)-3-Amino-2-methylpropanoate. (R)-3-Ureidoisobutyrate + H2O <=> (R)-3-Amino-2-methylpropanoate + CO2 + Ammonia (R04666, EC 3.5.1.6). Catalysed by beta-ureidopropionase / N-carbamoyl-L-amino-acid hydrolase: amaB.
Pimelate <=> Pimeloyl-CoA. ATP + Pimelate + CoA <=> AMP + Diphosphate + Pimeloyl-CoA (R03209, EC 6.2.1.14). Catalysed by 6-carboxyhexanoate--CoA ligase: bioF.
(Gal)1 (GlcNAc)2 (S)1 <=> (Gal)1 (GlcNAc)1 (S)1. G13074 + H2O <=> G01391 + N-Acetyl-D-glucosamine (R07809, EC 3.2.1.52). Catalysed by hexosaminidase: nahA (PAZ_c00680).
(Gal)1 (GlcNAc)2 (S)2 <=> (Gal)1 (GlcNAc)1 (S)1. G13073 + H2O <=> G01391 + N-Acetyl-D-glucosamine 6-sulfate (R07810, EC 3.2.1.52). Catalysed by hexosaminidase: nahA.
Ammonia <=> L-Glutamine. ATP + L-Glutamate + Ammonia <=> ADP + Orthophosphate + L-Glutamine (R00253, EC 6.3.1.2). Catalysed by glutamine synthetase: glnA1 (PAZ_c07060), glnA2 (PAZ_c07140).
Very-long-chain acyl-CoA <=> Very-long-chain alpha-carboxyacyl-CoA. ATP + Very-long-chain acyl-CoA + HCO3- <=> ADP + Orthophosphate + Very-long-chain alpha-carboxyacyl-CoA (R13256, EC 6.4.1.-). Catalysed by acetyl-CoA/propionyl-CoA/long-chain acyl-CoA carboxylase, biotin carboxylase, biotin carboxyl carrier protein: bccA; propionyl-CoA/long-chain acyl-CoA carboxylase carboxyl transferase subunit: pccB.
(2R)-3-Sulfolactate <=> 3-Sulfopyruvate. (2R)-3-Sulfolactate + NAD+ <=> 3-Sulfopyruvate + NADH + H+ (R07136, EC 1.1.1.37). Catalysed by malate dehydrogenase: mdh.
3-Oxopropanoate <=> Acetyl-CoA. 3-Oxopropanoate + CoA + NAD+ <=> Acetyl-CoA + CO2 + NADH + H+ (R00705, EC 1.2.1.18, 1.2.1.27). Catalysed by malonate-semialdehyde dehydrogenase (acetylating) / methylmalonate-semialdehyde dehydrogenase: iolA (PAZ_c04780).
3-Oxopropanoate <=> Acetyl-CoA. 3-Oxopropanoate + CoA + NADP+ <=> Acetyl-CoA + CO2 + NADPH + H+ (R00706, EC 1.2.1.18). Catalysed by malonate-semialdehyde dehydrogenase (acetylating) / methylmalonate-semialdehyde dehydrogenase: iolA.
D-Galacturonate <=> D-Tagaturonate (R01983, EC 5.3.1.12). Catalysed by glucuronate isomerase: uxaC.
L-Serine <=> Pyruvate. L-Serine <=> Pyruvate + Ammonia (R00220, EC 4.3.1.17). Catalysed by L-serine dehydratase: sdaA (PAZ_c04100).
8-Amino-7-(carboxyamino)nonanoate <=> Dethiobiotin. 8-Amino-7-(carboxyamino)nonanoate + ATP <=> Dethiobiotin + ADP + Orthophosphate (R12934, EC 6.3.3.3). Catalysed by dethiobiotin synthetase: bioD.
D-Glucose 1-phosphate <=> dTDP-glucose. dTTP + D-Glucose 1-phosphate <=> Diphosphate + dTDP-glucose (R02328, EC 2.7.7.24). Catalysed by glucose-1-phosphate thymidylyltransferase: rmlA (PAZ_c23860).
UDP-2-acetamido-3-amino-2,3-dideoxy-alpha-D-glucuronate <=> UDP-2,3-diacetamido-2,3-dideoxy-alpha-D-glucuronate. Acetyl-CoA + UDP-2-acetamido-3-amino-2,3-dideoxy-alpha-D-glucuronate <=> CoA + UDP-2,3-diacetamido-2,3-dideoxy-alpha-D-glucuronate (R10100, EC 2.3.1.201). Catalysed by UDP-2-acetamido-3-amino-2,3-dideoxy-glucuronate N-acetyltransferase: PAZ_c01460.
Decaprenol phosphate + UDP-N-acetyl-D-glucosamine <=> GlcNAc-pyrophosphoryldecaprenol. UDP-N-acetyl-D-glucosamine + Decaprenol phosphate <=> UMP + GlcNAc-pyrophosphoryldecaprenol (R12075, EC 2.7.8.35). Catalysed by UDP-GlcNAc:undecaprenyl-phosphate/decaprenyl-phosphate GlcNAc-1-phosphate transferase: wecA (PAZ_c13000).
N-Acetyl-alpha-D-galactosamine 1-phosphate <=> UDP-N-acetyl-D-galactosamine. UTP + N-Acetyl-alpha-D-galactosamine 1-phosphate <=> Diphosphate + UDP-N-acetyl-D-galactosamine (R10183, EC 2.7.7.83). Catalysed by UDP-N-acetylglucosamine/UDP-N-acetylgalactosamine diphosphorylase: PAZ_c09590.
N-Acetylputrescine <=> N4-Acetylaminobutanal. N-Acetylputrescine + H2O + Oxygen <=> N4-Acetylaminobutanal + Ammonia + Hydrogen peroxide (R04025, EC 1.4.3.4). Catalysed by monoamine oxidase: aofH (PAZ_c02720).
L-Arginine <=> Guanidinoacetate. L-Arginine + Glycine <=> L-Ornithine + Guanidinoacetate (R00565, EC 2.1.4.1). Catalysed by glycine amidinotransferase: gatm (PAZ_c06700).
(R)-2-Methylmalate <=> 2-Methylmaleate. (R)-2-Methylmalate <=> 2-Methylmaleate + H2O (R03896, EC 4.2.1.35). Catalysed by 3-isopropylmalate/(R)-2-methylmalate dehydratase small subunit: leuD (PAZ_c14300).
2-Methylmaleate <=> D-erythro-3-Methylmalate. 2-Methylmaleate + H2O <=> D-erythro-3-Methylmalate (R03898, EC 4.2.1.35). Catalysed by 3-isopropylmalate/(R)-2-methylmalate dehydratase small subunit: leuD.
1-Acyl-sn-glycerol 3-phosphate <=> Phosphatidate. Phosphatidate + CoA <=> 1-Acyl-sn-glycerol 3-phosphate + Acyl-CoA (R02241, EC 2.3.1.51). Catalysed by 1-acyl-sn-glycerol-3-phosphate acyltransferase: PAZ_c07740, PAZ_c14290, plsC (PAZ_c23310).
(S)-1-Pyrroline-5-carboxylate <=> L-Proline. L-Proline + NAD+ <=> (S)-1-Pyrroline-5-carboxylate + NADH + H+ (R01248, EC 1.5.1.2). Catalysed by pyrroline-5-carboxylate reductase: proC.
Phenylpyruvate <=> L-Phenylalanine. L-Phenylalanine + 2-Oxoglutarate <=> Phenylpyruvate + L-Glutamate (R00694, EC 2.6.1.9). Catalysed by histidinol-phosphate aminotransferase: pat, hisC.
Succinate semialdehyde <=> Succinate. Succinate semialdehyde + NAD+ + H2O <=> Succinate + NADH + H+ (R00713, EC 1.2.1.16). Catalysed by succinate-semialdehyde dehydrogenase / glutarate-semialdehyde dehydrogenase: gabD.
Succinate semialdehyde <=> Succinate. Succinate semialdehyde + NADP+ + H2O <=> Succinate + NADPH + H+ (R00714, EC 1.2.1.16, 1.2.1.79). Catalysed by succinate-semialdehyde dehydrogenase / glutarate-semialdehyde dehydrogenase: gabD.
3-Methyl-2-oxobutanoic acid + Acetyl-CoA <=> alpha-Isopropylmalate. alpha-Isopropylmalate + CoA <=> Acetyl-CoA + 3-Methyl-2-oxobutanoic acid + H2O (R01213, EC 2.3.3.13). Catalysed by 2-isopropylmalate synthase: leuA (PAZ_c09760).
alpha-Isopropylmalate <=> 2-Isopropylmaleate + H2O (R03968, EC 4.2.1.33). Catalysed by 3-isopropylmalate/(R)-2-methylmalate dehydratase small subunit: leuD.
(2R,3S)-3-Isopropylmalate <=> 2-Isopropylmaleate + H2O (R04001, EC 4.2.1.33). Catalysed by 3-isopropylmalate/(R)-2-methylmalate dehydratase small subunit: leuD.
Phosphatidate <=> CDP-diacylglycerol. CTP + Phosphatidate <=> Diphosphate + CDP-diacylglycerol (R01799, EC 2.7.7.41). Catalysed by phosphatidate cytidylyltransferase: cdsA (PAZ_c16050).
Fe-coproporphyrin III <=> Heme. Fe-coproporphyrin III + 2 S-Adenosyl-L-methionine <=> Heme + 2 CO2 + 2 5'-Deoxyadenosine + 2 L-Methionine (R12002, EC 1.3.98.6). Catalysed by AdoMet-dependent heme synthase: PAZ_c21670.
L-Ornithine <=> D-Ornithine (R00672, EC 5.1.1.12). Catalysed by ornithine racemase: PAZ_c23800.
